One subsystem of AGORA2 Haemophilus influenzae Rd KW20, a genome-scale metabolic model of Haemophilus influenzae Rd KW20, version 2.01: 11 reactions and 8 genes.
Reactions are grouped by the subsystem they have in other AGORA2 strains.

- ATP + 5-Phospho-alpha-D-ribose 1-diphosphate → Diphosphate + 1-(5-Phosphoribosyl)-ATP in the cytoplasm. ATP phosphoribosyltransferase (EC 2.4.2.17), encoded by 71421.8.488_1.peg.
- Water + 1-(5-Phosphoribosyl)-ATP → proton + Diphosphate + 1-(5-Phosphoribosyl)-AMP in the cytoplasm. phosphoribosyl-ATP pyrophosphatase (EC 3.6.1.31), encoded by 71421.8.495_5_4.peg.
- Water + 1-(5-Phosphoribosyl)-AMP → 1-(5-Phosphoribosyl)-5-[(5-phosphoribosylamino)methylideneamino]imidazole-4-carboxamide in the cytoplasm. phosphoribosyl-AMP cyclohydrolase (EC 3.5.4.19), encoded by 71421.8.495_5_4.peg.
- 1-(5-Phosphoribosyl)-5-[(5-phosphoribosylamino)methylideneamino]imidazole-4-carboxamide ⇌ 5-[(5-phospho-1-deoxyribulos-1-ylamino)methylideneamino]-1-(5-phosphoribosyl)imidazole-4-carboxamide in the cytoplasm. 1-(5-phosphoribosyl)-5-[(5-phosphoribosylamino)methylideneamino)imidazole-4-carboxamide isomerase (EC 5.3.1.16), encoded by 71421.8.493_6.peg.
- L-glutamine + 5-[(5-phospho-1-deoxyribulos-1-ylamino)methylideneamino]-1-(5-phosphoribosyl)imidazole-4-carboxamide → 5-Amino-1-(5-Phospho-D-ribosyl)imidazole-4-carboxamide + D-erythro-1-(Imidazol-4-yl)glycerol 3-phosphate + L-glutamate + proton in the cytoplasm. Imidazole-glycerol-3-phosphate synthase (EC 2.4.2.-), encoded by 71421.8.492_7.peg.
- D-erythro-1-(Imidazol-4-yl)glycerol 3-phosphate → Water + 3-(Imidazol-4-yl)-2-oxopropyl phosphate in the cytoplasm. imidazoleglycerol-phosphate dehydratase (EC 4.2.1.19), encoded by 71421.8.491_11_8.peg.
- 2-Oxoglutarate + L-Histidinol phosphate ⇌ L-glutamate + 3-(Imidazol-4-yl)-2-oxopropyl phosphate in the cytoplasm. Histidinol-phosphate aminotransferase (EC 2.6.1.9), encoded by 71421.8.490_9.peg.
- Water + L-Histidinol phosphate → L-Histidinol + hydrogenphosphate in the cytoplasm. histidinol-phosphatase (EC 3.1.3.15), encoded by 71421.8.491_11_8.peg.
- Water + L-Histidinol + 2 Nicotinamide adenine dinucleotide → 3 proton + L-histidine + 2 Nicotinamide adenine dinucleotide - reduced in the cytoplasm. histidinol dehydrogenase (EC 1.1.1.23), encoded by 71421.8.489_15.peg.
- L-Histidinol + Nicotinamide adenine dinucleotide ⇌ proton + L-Histidinal + Nicotinamide adenine dinucleotide - reduced in the cytoplasm. L-histidinol:NAD+ oxidoreductase, encoded by HI0469.
- Water + L-Histidinal + Nicotinamide adenine dinucleotide → 2 proton + L-histidine + Nicotinamide adenine dinucleotide - reduced in the cytoplasm. L-histidinal:NAD+ oxidoreductase, encoded by HI0469.

Subsystem: Histidine metabolism